2420310.3 (emmamglass/PATHGENN): Fructose and mannose metabolism
Organism: Streptococcus sp. FDAARGOS_522
12 reactions and 24 genes.
The model file names no subsystems; reactions are grouped by the subsystem or pathway that their identifiers have in BiGG, VMH, KEGG or MetaCyc, so a group may be only a fragment of its pathway.
Identifiers like sag:SAG1949 are KEGG genes, often of other species, which seem to stand in for this genome's matching genes.

- beta-D-Mannose + Protein N-pros-phosphohistidine <=> D-mannose-6-phosphate + Protein histidine in the cytosol. Protein-N(pai)-phosphohistidine:sugar N(pai)-phosphotransferase (EC 2.7.1.69), encoded by sag:SAG1949 or sag:SAG1948 or sag:SAG0361 or sag:SAG0359 or sagm:BSA_19690 or ctyk:CTK_C03120 or sag:SAG0360 or lalw:BTM29_03550.
- D-mannose-6-phosphate <=> 6-O-phosphonato-beta-D-fructofuranose in the cytosol. D-mannose-6-phosphate aldose-ketose-isomerase (EC 5.3.1.8), encoded by sag:SAG1688 or fba:FIC_02146.
- ATP + D-Fructose <=> ADP + H+ + 6-O-phosphonato-beta-D-fructofuranose in the cytosol. ATP:D-fructose 6-phosphotransferase (EC 2.7.1.1, 2.7.1.4), encoded by sagm:BSA_17470.
- Allulose 6-phosphate <=> 6-O-phosphonato-beta-D-fructofuranose in the cytosol. D-allulose-6-phosphate 3-epimerase (EC 5.1.3.-), encoded by sak:SAK_1758.
- D-Mannose1-phosphate <=> D-mannose-6-phosphate in the cytosol. D-Mannose 6-phosphate 1,6-phosphomutase (EC 5.4.2.8), encoded by sag:SAG0493.
- D-Fructose + Protein N-pros-phosphohistidine <=> D-fructose-1-phosphate + Protein histidine in the cytosol. Protein-N(pai)-phosphohistidine:sugar N(pai)-phosphotransferase (EC 2.7.1.69), encoded by sak:SAK_1760 or sak:SAK_1759 or sak:SAK_1761 or san:gbs1416.
- ATP + D-fructose-1-phosphate <=> ADP + H+ + D-fructose-1,6-bisphosphate in the cytosol. Fructose-1-Phosphate Kinase (EC 2.7.1.56), encoded by san:gbs1417.
- D-fructose-1-phosphate <=> D-Glyceraldehyde + Glycerone-phosphate in the cytosol. D-Fructose 1-phosphate D-glyceraldehyde-3-phosphate-lyase (EC 4.1.2.13), encoded by sag:SAG0127.
- ATP + D-Glyceraldehyde <=> ADP + H+ + Glyceraldehyde3-phosphate in the cytosol. ATP:D-glyceraldehyde 3-phosphotransferase (EC 2.7.1.28), encoded by llm:llmg_0255.
- D-Mannitol + Protein N-pros-phosphohistidine <=> 1-O-phosphonato-D-mannitol + Protein histidine in the cytosol. Protein-N(pai)-phosphohistidine:sugar N(pai)-phosphotransferase (EC 2.7.1.69), encoded by sll:SLITO_v1c06840 or dat:HRM2_08670.
- D-Allose 6-phosphate <=> Allulose 6-phosphate in the cytosol. D-Allose-6-Phosphate Aldose-Ketose-Isomerase (EC 5.3.1.-), encoded by sde:Sde_0612.
- D-Mannose1-phosphate + GTP => GDP-mannose + PPi in the cytosol. Mannose-1-Phosphate Guanylyltransferase (EC 2.7.7.13), encoded by ful:C4N20_04100.

Genes: sag:SAG1949, sag:SAG1948, sag:SAG0361, sag:SAG0359, sagm:BSA_19690, ctyk:CTK_C03120, sag:SAG0360, lalw:BTM29_03550, sak:SAK_1760, sak:SAK_1759, sak:SAK_1761, san:gbs1416, sagm:BSA_17470, sll:SLITO_v1c06840, dat:HRM2_08670, san:gbs1417, sde:Sde_0612, sag:SAG0127, ful:C4N20_04100, sag:SAG1688, fba:FIC_02146, sak:SAK_1758, sag:SAG0493, llm:llmg_0255